Glycerolipid metabolism in Intestinimonas massiliensis (metagenomic species pangenome msp_1012)
Subsystem of Gut microbiome atlas model msp_1012, a genome-scale metabolic model of Intestinimonas massiliensis (metagenomic species pangenome msp_1012). It holds 8 reactions.
The model file names no subsystems; reactions are grouped by the subsystem or pathway that their identifiers have in BiGG, VMH, KEGG or MetaCyc, so a group may be only a fragment of its pathway.

1. Glycerol:NAD+ oxidoreductase (rxn00763), EC 1.1.1.1, 1.1.1.2, 1.1.1.21, 1.1.1.72
   NADH + H+ + D-Glyceraldehyde → NAD + Glycerol  (cytosol)

2. ATP:glycerol 3-phosphotransferase (rxn00615), EC 2.7.1.30
   ATP + Glycerol → ADP + Glycerol-3-phosphate  (cytosol)

3. acyl-CoA:sn-glycerol-3-phosphate 1-O-acyltransferase (rxn05901), EC 2.3.1.15
   Glycerol-3-phosphate + Acyl-CoA → CoA + 1-Acyl-sn-glycerol 3-phosphate  (cytosol)

4. Glycerol:NADP+ oxidoreductase (rxn00765), EC 1.1.1.1, 1.1.1.2, 1.1.1.21, 1.1.1.72
   NADPH + H+ + D-Glyceraldehyde → NADP + Glycerol  (cytosol)

5. D-Glyceraldehyde:NAD+ oxidoreductase (rxn01286), EC 1.2.1.3
   H2O + NAD + D-Glyceraldehyde → NADH + 2 H+ + Glycerate  (cytosol)

6. Phosphatidylglycerol:membrane-derived-oligosaccharide-D-glucose (rxn06850), EC 2.7.8.20
   Phosphatidylglycerol + Diglucosyl-diacylglycerol ⇌ 1,2-Diacyl-sn-glycerol + Glycerophosphoglycoglycerolipid  (cytosol)

7. ATP:1,2-diacylglycerol 3-phosphotransferase (rxn06139), EC 2.7.1.107
   ATP + 1,2-Diacyl-sn-glycerol → ADP + 1,2-diacyl-sn-glycerol 3-phosphate  (cytosol)

8. UDPglucose:1,2-diacylglycerol 3-D-glucosyltransferase (rxn06219), EC 2.4.1.157
   UDP-glucose + 1,2-Diacyl-sn-glycerol ⇌ UDP + Glcbeta1->3acyl2Gro  (cytosol)